One subsystem of 43771.9 (emmamglass/PATHGENN), a genome-scale metabolic model of Corynebacterium urealyticum: 3 reactions and 6 genes.
The model file names no subsystems; reactions are grouped by the subsystem or pathway that their identifiers have in BiGG, VMH, KEGG or MetaCyc, so a group may be only a fragment of its pathway.
Identifiers like bgg:CFK41_07220 are KEGG genes, often of other species, which seem to stand in for this genome's matching genes.

1. L-lysine 6-monooxygenase (NADPH), EC 1.14.13.59
   L-Lysine + NADPH + O2 -> N6-Hydroxy-L-lysine + H2O + NADP  (cytosol)
   Genes: bgg:CFK41_07220

2. L-3-Aminobutyryl-CoA ammonia-lyase, EC 4.3.1.14
   L-3-Aminobutyryl-CoA -> NH3 + Crotonyl-CoA  (cytosol)
   Genes: pei:H9L10_06025

3. glutarate-semialdehyde:NAD+ oxidoreductase, EC 1.2.1.20
   5-Oxopentanoate + H2O + NAD <-> Glutarate + NADH + 2 H+  (cytosol)
   Genes: cur:cu1756 or metl:U737_16975 or cur:cu1509 or cur:cu0595

Subsystem: Lysine degradation